D-xylose degradation IV in an organism that the file does not name
Subsystem of halo_metacycmodel_100 (Halo-GEM), a genome-scale metabolic model of an organism that the file does not name. It holds 3 reactions and 3 genes.

- D-xylono-1,5-lactone + H2O => D-xylonate + H+ in the system. xylono-1,5-lactonase, encoded by TD01GL002086. PMID 19584053.
- D-xylonate => 2-dehydro-3-deoxy-D-arabinonate + H2O in the system. D-xylonate dehydratase (EC 4.2.1.82), encoded by TD01GL002089.
- acetyl-CoA + glyoxylate + H2O => coenzyme A + (S)-malate + H+ in the system. malate synthase;malate synthase G;Malate synthase G GlcB;malate synthase A (EC 2.3.3.9), encoded by TD01GL003666.

Genes: TD01GL002086, TD01GL002089, TD01GL003666